1247414.3 (emmamglass/PATHGENN): D-Glutamine and D-glutamate metabolism
Organism: Neisseria gonorrhoeae NG-k51.05
3 reactions and 4 genes.
The model file names no subsystems; reactions are grouped by the subsystem or pathway that their identifiers have in BiGG, VMH, KEGG or MetaCyc, so a group may be only a fragment of its pathway.
Gene identifiers with a prefix, such as sti:Sthe_1991, appear to be sequence matches in KEGG and can belong to other species.

- ATP + L-Alanine + UDP-MurNAc -> UDP-N-acetylmuramoyl-L-alanine + ADP + Phosphate + H+ in the cytosol. UDP-N-acetylmuramate:L-alanine ligase (ADP-forming) (EC 6.3.2.8), encoded by sti:Sthe_1991 or ngk:NGK_1821.
- D-Glutamate + UDP-N-acetylmuramoyl-L-alanine + ATP -> UDP-N-acetylmuramoyl-L-alanyl-D-glutamate + ADP + Phosphate + H+ in the cytosol. UDP-N-acetylmuramoyl-L-alanine:D-glutamate ligase(ADP-forming) (EC 6.3.2.9), encoded by ngk:NGK_1824.
- L-Glutamate <-> D-Glutamate in the cytosol. Glutamate Racemase (EC 5.1.1.3), encoded by ngo:NGO1500.